Metabolic pathways - Sulfitobacter sp. DSM 110093 (part 1 of 2)
KEGG pathway sulm01100
Organism: Sulfitobacter sp. DSM 110093 (Prokaryotes > Bacteria > Alphaproteobacteria > Rhodobacterales)
The steps and any description are KEGG's general ones. This genome's genes are matched to them by orthology.
Only part of this genome's gene assignments is listed here.
Class: Pathway map

## Citrate cycle, first carbon oxidation, oxaloacetate => 2-oxoglutarate (module M00010, complete in this genome)
1. Oxaloacetate + Acetyl-CoA <=> Citrate. Reaction R00351.
2. Citrate <=> Isocitrate. Reaction R01325 then R01900 or R01324.
3. Isocitrate <=> 2-Oxoglutarate. Isocitrate + NADP+ <=> Oxalosuccinate + NADPH + H+ (R01899, EC 1.1.1.42). Catalysed by isocitrate dehydrogenase: icd_2 (DSM110093_01493). Then: Oxalosuccinate <=> 2-Oxoglutarate + CO2 (R00268, EC 1.1.1.42). Catalysed by isocitrate dehydrogenase: icd_2. Alternatively: Isocitrate + NADP+ <=> 2-Oxoglutarate + CO2 + NADPH + H+ (R00267, EC 1.1.1.42). Catalysed by isocitrate dehydrogenase: icd_2.

## Glutathione biosynthesis, glutamate => glutathione (module M00118, complete in this genome)
1. L-Glutamate <=> gamma-L-Glutamyl-L-cysteine. ATP + L-Glutamate + L-Cysteine <=> ADP + Orthophosphate + gamma-L-Glutamyl-L-cysteine (R00894, EC 6.3.2.2). Catalysed by glutamate---cysteine ligase: egtA (DSM110093_00688).
2. gamma-L-Glutamyl-L-cysteine <=> Glutathione. ATP + gamma-L-Glutamyl-L-cysteine + Glycine <=> ADP + Orthophosphate + Glutathione (R00497, EC 6.3.2.3). Catalysed by glutathione synthase: gshB (DSM110093_03017).

## Proline degradation, proline => glutamate (module M00970, complete in this genome)
1. L-Proline <=> (S)-1-Pyrroline-5-carboxylate. L-Proline + Quinone <=> (S)-1-Pyrroline-5-carboxylate + Hydroquinone (R01253, EC 1.5.5.2). Catalysed by RHH-type transcriptional regulator, proline utilization regulon repressor / proline dehydrogenase / delta 1-pyrroline-5-carboxylate dehydrogenase: putA (DSM110093_02168).
2. (S)-1-Pyrroline-5-carboxylate <=> L-Glutamate 5-semialdehyde. L-Glutamate 5-semialdehyde <=> (S)-1-Pyrroline-5-carboxylate + H2O (R03314). Non-enzymatic.
3. L-Glutamate 5-semialdehyde <=> L-Glutamate. L-Glutamate 5-semialdehyde + NADP+ + H2O <=> L-Glutamate + NADPH + H+ (R13148, EC 1.2.1.88). Catalysed by RHH-type transcriptional regulator, proline utilization regulon repressor / proline dehydrogenase / delta 1-pyrroline-5-carboxylate dehydrogenase: putA.

## Lysine biosynthesis, succinyl-DAP pathway, aspartate => lysine (module M00016, partly present)
1. L-Aspartate <=> 4-Phospho-L-aspartate. Reaction R00480.
2. 4-Phospho-L-aspartate <=> L-Aspartate 4-semialdehyde. L-Aspartate 4-semialdehyde + Orthophosphate + NADP+ <=> 4-Phospho-L-aspartate + NADPH + H+ (R02291, EC 1.2.1.11). Catalysed by aspartate-semialdehyde dehydrogenase: asd2 (DSM110093_00428).
3. L-Aspartate 4-semialdehyde <=> (2S,4S)-4-Hydroxy-2,3,4,5-tetrahydrodipicolinate. Reaction R10147.
4. (2S,4S)-4-Hydroxy-2,3,4,5-tetrahydrodipicolinate <=> 2,3,4,5-Tetrahydrodipicolinate. 2,3,4,5-Tetrahydrodipicolinate + NAD+ + H2O <=> (2S,4S)-4-Hydroxy-2,3,4,5-tetrahydrodipicolinate + NADH + H+ (R04198, EC 1.17.1.8). Catalysed by 4-hydroxy-tetrahydrodipicolinate reductase: dapB (DSM110093_00482). Alternatively: 2,3,4,5-Tetrahydrodipicolinate + NADP+ + H2O <=> (2S,4S)-4-Hydroxy-2,3,4,5-tetrahydrodipicolinate + NADPH + H+ (R04199, EC 1.17.1.8). Catalysed by 4-hydroxy-tetrahydrodipicolinate reductase: dapB.
5. 2,3,4,5-Tetrahydrodipicolinate <=> N-Succinyl-2-L-amino-6-oxoheptanedioate. Succinyl-CoA + 2,3,4,5-Tetrahydrodipicolinate + H2O <=> CoA + N-Succinyl-2-L-amino-6-oxoheptanedioate (R04365, EC 2.3.1.117). Catalysed by 2,3,4,5-tetrahydropyridine-2,6-dicarboxylate N-succinyltransferase: dapD (DSM110093_03342).
6. N-Succinyl-2-L-amino-6-oxoheptanedioate <=> N-Succinyl-LL-2,6-diaminoheptanedioate. N-Succinyl-LL-2,6-diaminoheptanedioate + 2-Oxoglutarate <=> N-Succinyl-2-L-amino-6-oxoheptanedioate + L-Glutamate (R04475, EC 2.6.1.17). Catalysed by acetylornithine/N-succinyldiaminopimelate aminotransferase: aruC (DSM110093_02244).
7. N-Succinyl-LL-2,6-diaminoheptanedioate <=> LL-2,6-Diaminoheptanedioate. Reaction R02734.
8. LL-2,6-Diaminoheptanedioate <=> meso-2,6-Diaminoheptanedioate (R02735, EC 5.1.1.7). Catalysed by diaminopimelate epimerase: dapF (DSM110093_00203).
9. meso-2,6-Diaminoheptanedioate <=> L-Lysine. Reaction R00451.

## C1-unit interconversion, prokaryotes (module M00140, partly present)
1. Tetrahydrofolate <=> 5,10-Methylenetetrahydrofolate. Reaction R00945.
2. 5,10-Methylenetetrahydrofolate <=> 5,10-Methenyltetrahydrofolate. 5,10-Methylenetetrahydrofolate + NADP+ <=> 5,10-Methenyltetrahydrofolate + NADPH (R01220, EC 1.5.1.5). Catalysed by methylenetetrahydrofolate dehydrogenase (NADP+) / methenyltetrahydrofolate cyclohydrolase: folD_2 (DSM110093_00866).
3. 5,10-Methenyltetrahydrofolate <=> 10-Formyltetrahydrofolate. 5,10-Methenyltetrahydrofolate + H2O <=> 10-Formyltetrahydrofolate + H+ (R01655, EC 3.5.4.9). Catalysed by methylenetetrahydrofolate dehydrogenase (NADP+) / methenyltetrahydrofolate cyclohydrolase: folD_2.
4. 10-Formyltetrahydrofolate <=> Tetrahydrofolate. Tetrahydrofolate + Formate + ATP <=> ADP + Orthophosphate + 10-Formyltetrahydrofolate (R00943, EC 6.3.4.3). Catalysed by formate--tetrahydrofolate ligase: fhs (DSM110093_00865).

## Methionine degradation (module M00035, partly present)
1. L-Methionine <=> S-Adenosyl-L-methionine. Orthophosphate + Diphosphate + S-Adenosyl-L-methionine <=> ATP + L-Methionine + H2O (R00177, EC 2.5.1.6). Catalysed by S-adenosylmethionine synthetase: metK (DSM110093_02266).
2. S-Adenosyl-L-methionine <=> S-Adenosyl-L-homocysteine. Reaction R04858.
3. S-Adenosyl-L-homocysteine <=> L-Homocysteine. S-Adenosyl-L-homocysteine + H2O <=> Adenosine + L-Homocysteine (R00192, EC 3.13.2.1). Catalysed by adenosylhomocysteinase: ahcY (DSM110093_00103).
4. L-Serine + L-Homocysteine <=> L-Cystathionine. Reaction R01290.

## Propanoyl-CoA metabolism, propanoyl-CoA => succinyl-CoA (module M00741, partly present)
1. Propanoyl-CoA <=> (S)-Methylmalonyl-CoA. ATP + Propanoyl-CoA + HCO3- <=> ADP + Orthophosphate + (S)-Methylmalonyl-CoA (R01859, EC 6.4.1.3). Catalysed by propionyl-CoA carboxylase alpha subunit: accA1_1 (DSM110093_00977); propionyl-CoA carboxylase beta subunit: pccB (DSM110093_00971).
2. (S)-Methylmalonyl-CoA <=> (R)-Methylmalonyl-CoA. Reaction R02765.
3. (R)-Methylmalonyl-CoA <=> Succinyl-CoA (R00833, EC 5.4.99.2). Catalysed by methylmalonyl-CoA mutase: scpA_1 (DSM110093_00979).

## Arginine biosynthesis, ornithine => arginine (module M00844, partly present)
1. Carbamoyl phosphate + L-Ornithine <=> L-Citrulline. Carbamoyl phosphate + L-Ornithine <=> Orthophosphate + L-Citrulline (R01398, EC 2.1.3.3). Catalysed by ornithine carbamoyltransferase: argF (DSM110093_02243).
2. L-Citrulline + L-Aspartate <=> N-(L-Arginino)succinate. ATP + L-Citrulline + L-Aspartate <=> AMP + Diphosphate + N-(L-Arginino)succinate (R01954, EC 6.3.4.5). Catalysed by argininosuccinate synthase: argG (DSM110093_00057).
3. N-(L-Arginino)succinate <=> L-Arginine + Fumarate. Reaction R01086.

## Dimethylsulfoniopropionate (DMSP) degradation, demethylation pathway, DMSP => methanethiol (module M00990, partly present)
1. S,S-Dimethyl-beta-propiothetin <=> 3-(Methylthio)propanoate. Reaction R10333.
2. 3-(Methylthio)propanoate <=> 3-(Methylthio)propanoyl-CoA. ATP + 3-(Methylthio)propanoate + CoA <=> AMP + Diphosphate + 3-(Methylthio)propanoyl-CoA (R10820, EC 6.2.1.44). Catalysed by 3-(methylthio)propionyl---CoA ligase: dmdB (DSM110093_01476).
3. 3-(Methylthio)propanoyl-CoA <=> 3-(Methylthio)acryloyl-CoA. 3-(Methylthio)propanoyl-CoA + Acceptor <=> 3-(Methylthio)acryloyl-CoA + Reduced acceptor (R11130, EC 1.3.99.41). Catalysed by 3-(methylsulfanyl)propanoyl-CoA dehydrogenase: dmdC_2 (DSM110093_00813).
4. 3-(Methylthio)acryloyl-CoA <=> Methanethiol + Acetaldehyde. Reaction R10936.

## Further reactions
  Acetyl-[acyl-carrier protein] + Malonyl-[acyl-carrier protein] <=> Acetoacetyl-[acp]. Acetyl-[acyl-carrier protein] + Malonyl-[acyl-carrier protein] <=> Acetoacetyl-[acp] + CO2 + Acyl-carrier protein (R04355, EC 2.3.1.179, 2.3.1.41). Catalysed by 3-oxoacyl-[acyl-carrier-protein] synthase I: fabB (DSM110093_02284); 3-oxoacyl-[acyl-carrier-protein] synthase II: fabF_2 (DSM110093_01862).
  (3R)-3-Hydroxybutanoyl-[acyl-carrier protein] <=> But-2-enoyl-[acyl-carrier protein]. (3R)-3-Hydroxybutanoyl-[acyl-carrier protein] <=> But-2-enoyl-[acyl-carrier protein] + H2O (R04428, EC 4.2.1.59). Catalysed by 3-hydroxyacyl-[acyl-carrier protein] dehydratase / trans-2-decenoyl-[acyl-carrier protein] isomerase: fabA (DSM110093_02281).
  But-2-enoyl-[acyl-carrier protein] <=> Butyryl-[acp]. Butyryl-[acp] + NAD+ <=> But-2-enoyl-[acyl-carrier protein] + NADH + H+ (R04429, EC 1.3.1.9). Catalysed by enoyl-[acyl-carrier protein] reductase I: fabI_1 (DSM110093_01748), fabI_2 (DSM110093_02285).
  But-2-enoyl-[acyl-carrier protein] <=> Butyryl-[acp]. Butyryl-[acp] + NADP+ <=> But-2-enoyl-[acyl-carrier protein] + NADPH + H+ (R04430, EC 1.3.1.10). Catalysed by enoyl-[acyl-carrier protein] reductase I: fabI_1, fabI_2.
  Butyryl-[acp] + Malonyl-[acyl-carrier protein] <=> 3-Oxohexanoyl-[acp]. Butyryl-[acp] + Malonyl-[acyl-carrier protein] <=> 3-Oxohexanoyl-[acp] + CO2 + Acyl-carrier protein (R04952, EC 2.3.1.179, 2.3.1.41). Catalysed by 3-oxoacyl-[acyl-carrier-protein] synthase I: fabB; 3-oxoacyl-[acyl-carrier-protein] synthase II: fabF_2.
  (3R)-3-Hydroxyhexanoyl-[acyl-carrier protein] <=> trans-Hex-2-enoyl-[acp]. (3R)-3-Hydroxyhexanoyl-[acyl-carrier protein] <=> trans-Hex-2-enoyl-[acp] + H2O (R04954, EC 4.2.1.59). Catalysed by 3-hydroxyacyl-[acyl-carrier protein] dehydratase / trans-2-decenoyl-[acyl-carrier protein] isomerase: fabA.
  trans-Hex-2-enoyl-[acp] <=> Hexanoyl-[acp]. Hexanoyl-[acp] + NAD+ <=> trans-Hex-2-enoyl-[acp] + NADH + H+ (R04955, EC 1.3.1.9). Catalysed by enoyl-[acyl-carrier protein] reductase I: fabI_1, fabI_2.
  trans-Hex-2-enoyl-[acp] <=> Hexanoyl-[acp]. Hexanoyl-[acp] + NADP+ <=> trans-Hex-2-enoyl-[acp] + NADPH + H+ (R04956, EC 1.3.1.10). Catalysed by enoyl-[acyl-carrier protein] reductase I: fabI_1, fabI_2.
  Hexanoyl-[acp] + Malonyl-[acyl-carrier protein] <=> 3-Oxooctanoyl-[acp]. Hexanoyl-[acp] + Malonyl-[acyl-carrier protein] <=> 3-Oxooctanoyl-[acp] + CO2 + Acyl-carrier protein (R04957, EC 2.3.1.179, 2.3.1.41). Catalysed by 3-oxoacyl-[acyl-carrier-protein] synthase I: fabB; 3-oxoacyl-[acyl-carrier-protein] synthase II: fabF_2.
  (3R)-3-Hydroxyoctanoyl-[acyl-carrier protein] <=> trans-Oct-2-enoyl-[acp]. (3R)-3-Hydroxyoctanoyl-[acyl-carrier protein] <=> trans-Oct-2-enoyl-[acp] + H2O (R04537, EC 4.2.1.59). Catalysed by 3-hydroxyacyl-[acyl-carrier protein] dehydratase / trans-2-decenoyl-[acyl-carrier protein] isomerase: fabA.
  trans-Oct-2-enoyl-[acp] <=> Octanoyl-[acp]. Octanoyl-[acp] + NAD+ <=> trans-Oct-2-enoyl-[acp] + NADH + H+ (R04958, EC 1.3.1.9). Catalysed by enoyl-[acyl-carrier protein] reductase I: fabI_1, fabI_2.
  trans-Oct-2-enoyl-[acp] <=> Octanoyl-[acp]. Octanoyl-[acp] + NADP+ <=> trans-Oct-2-enoyl-[acp] + NADPH + H+ (R04959, EC 1.3.1.10). Catalysed by enoyl-[acyl-carrier protein] reductase I: fabI_1, fabI_2.
  Octanoyl-[acp] + Malonyl-[acyl-carrier protein] <=> 3-Oxodecanoyl-[acp]. Octanoyl-[acp] + Malonyl-[acyl-carrier protein] <=> 3-Oxodecanoyl-[acp] + CO2 + Acyl-carrier protein (R04960, EC 2.3.1.179, 2.3.1.41). Catalysed by 3-oxoacyl-[acyl-carrier-protein] synthase I: fabB; 3-oxoacyl-[acyl-carrier-protein] synthase II: fabF_2.
  (3R)-3-Hydroxydecanoyl-[acyl-carrier protein] <=> trans-Dec-2-enoyl-[acp]. (3R)-3-Hydroxydecanoyl-[acyl-carrier protein] <=> trans-Dec-2-enoyl-[acp] + H2O (R04535, EC 4.2.1.59). Catalysed by 3-hydroxyacyl-[acyl-carrier protein] dehydratase / trans-2-decenoyl-[acyl-carrier protein] isomerase: fabA.
  trans-Dec-2-enoyl-[acp] <=> Decanoyl-[acp]. Decanoyl-[acp] + NAD+ <=> trans-Dec-2-enoyl-[acp] + NADH + H+ (R04961, EC 1.3.1.9). Catalysed by enoyl-[acyl-carrier protein] reductase I: fabI_1, fabI_2.
  trans-Dec-2-enoyl-[acp] <=> Decanoyl-[acp]. Decanoyl-[acp] + NADP+ <=> trans-Dec-2-enoyl-[acp] + NADPH + H+ (R04962, EC 1.3.1.10). Catalysed by enoyl-[acyl-carrier protein] reductase I: fabI_1, fabI_2.
  Decanoyl-[acp] + Malonyl-[acyl-carrier protein] <=> 3-Oxododecanoyl-[acp]. Decanoyl-[acp] + Malonyl-[acyl-carrier protein] <=> 3-Oxododecanoyl-[acp] + CO2 + Acyl-carrier protein (R04963, EC 2.3.1.179, 2.3.1.41). Catalysed by 3-oxoacyl-[acyl-carrier-protein] synthase I: fabB; 3-oxoacyl-[acyl-carrier-protein] synthase II: fabF_2.
  (3R)-3-Hydroxydodecanoyl-[acyl-carrier protein] <=> trans-Dodec-2-enoyl-[acp]. (3R)-3-Hydroxydodecanoyl-[acyl-carrier protein] <=> trans-Dodec-2-enoyl-[acp] + H2O (R04965, EC 4.2.1.59). Catalysed by 3-hydroxyacyl-[acyl-carrier protein] dehydratase / trans-2-decenoyl-[acyl-carrier protein] isomerase: fabA.
  trans-Dodec-2-enoyl-[acp] <=> Dodecanoyl-[acyl-carrier protein]. Dodecanoyl-[acyl-carrier protein] + NAD+ <=> trans-Dodec-2-enoyl-[acp] + NADH + H+ (R04724, EC 1.3.1.9). Catalysed by enoyl-[acyl-carrier protein] reductase I: fabI_1, fabI_2.
  trans-Dodec-2-enoyl-[acp] <=> Dodecanoyl-[acyl-carrier protein]. Dodecanoyl-[acyl-carrier protein] + NADP+ <=> trans-Dodec-2-enoyl-[acp] + NADPH + H+ (R04725, EC 1.3.1.10). Catalysed by enoyl-[acyl-carrier protein] reductase I: fabI_1, fabI_2.
  Dodecanoyl-[acyl-carrier protein] + Malonyl-[acyl-carrier protein] <=> 3-Oxotetradecanoyl-[acp]. Dodecanoyl-[acyl-carrier protein] + Malonyl-[acyl-carrier protein] <=> 3-Oxotetradecanoyl-[acp] + CO2 + Acyl-carrier protein (R04726, EC 2.3.1.179, 2.3.1.41). Catalysed by 3-oxoacyl-[acyl-carrier-protein] synthase I: fabB; 3-oxoacyl-[acyl-carrier-protein] synthase II: fabF_2.
  (3R)-3-Hydroxytetradecanoyl-[acyl-carrier protein] <=> trans-Tetradec-2-enoyl-[acp]. (3R)-3-Hydroxytetradecanoyl-[acyl-carrier protein] <=> trans-Tetradec-2-enoyl-[acp] + H2O (R04568, EC 4.2.1.59). Catalysed by 3-hydroxyacyl-[acyl-carrier protein] dehydratase / trans-2-decenoyl-[acyl-carrier protein] isomerase: fabA.
  trans-Tetradec-2-enoyl-[acp] <=> Tetradecanoyl-[acp]. Tetradecanoyl-[acp] + NAD+ <=> trans-Tetradec-2-enoyl-[acp] + NADH + H+ (R04966, EC 1.3.1.9). Catalysed by enoyl-[acyl-carrier protein] reductase I: fabI_1, fabI_2.
  trans-Tetradec-2-enoyl-[acp] <=> Tetradecanoyl-[acp]. Tetradecanoyl-[acp] + NADP+ <=> trans-Tetradec-2-enoyl-[acp] + NADPH + H+ (R04967, EC 1.3.1.10). Catalysed by enoyl-[acyl-carrier protein] reductase I: fabI_1, fabI_2.
  Tetradecanoyl-[acp] + Malonyl-[acyl-carrier protein] <=> 3-Oxohexadecanoyl-[acp]. Tetradecanoyl-[acp] + Malonyl-[acyl-carrier protein] <=> 3-Oxohexadecanoyl-[acp] + CO2 + Acyl-carrier protein (R04968, EC 2.3.1.179, 2.3.1.41). Catalysed by 3-oxoacyl-[acyl-carrier-protein] synthase I: fabB; 3-oxoacyl-[acyl-carrier-protein] synthase II: fabF_2.
  (3R)-3-Hydroxypalmitoyl-[acyl-carrier protein] <=> trans-Hexadec-2-enoyl-[acp]. (3R)-3-Hydroxypalmitoyl-[acyl-carrier protein] <=> trans-Hexadec-2-enoyl-[acp] + H2O (R04544, EC 4.2.1.59). Catalysed by 3-hydroxyacyl-[acyl-carrier protein] dehydratase / trans-2-decenoyl-[acyl-carrier protein] isomerase: fabA.
  trans-Hexadec-2-enoyl-[acp] <=> Hexadecanoyl-[acp]. Hexadecanoyl-[acp] + NAD+ <=> trans-Hexadec-2-enoyl-[acp] + NADH + H+ (R04969, EC 1.3.1.9). Catalysed by enoyl-[acyl-carrier protein] reductase I: fabI_1, fabI_2.
  trans-Hexadec-2-enoyl-[acp] <=> Hexadecanoyl-[acp]. Hexadecanoyl-[acp] + NADP+ <=> trans-Hexadec-2-enoyl-[acp] + NADPH + H+ (R04970, EC 1.3.1.10). Catalysed by enoyl-[acyl-carrier protein] reductase I: fabI_1, fabI_2.
  Palmitoyl-CoA <=> trans-Hexadec-2-enoyl-CoA. Palmitoyl-CoA + FAD <=> trans-Hexadec-2-enoyl-CoA + FADH2 (R01279, EC 1.3.99.-). Catalysed by acyl-CoA dehydrogenase: fadE (DSM110093_00652).
  Tetradecanoyl-CoA <=> trans-Tetradec-2-enoyl-CoA. Tetradecanoyl-CoA + FAD <=> trans-Tetradec-2-enoyl-CoA + FADH2 (R03990, EC 1.3.99.-). Catalysed by acyl-CoA dehydrogenase: fadE.
  Lauroyl-CoA <=> 2-trans-Dodecenoyl-CoA. Lauroyl-CoA + FAD <=> 2-trans-Dodecenoyl-CoA + FADH2 (R03857, EC 1.3.99.-). Catalysed by acyl-CoA dehydrogenase: fadE.
  Decanoyl-CoA <=> trans-Dec-2-enoyl-CoA. Decanoyl-CoA + FAD <=> trans-Dec-2-enoyl-CoA + FADH2 (R04754, EC 1.3.99.-). Catalysed by acyl-CoA dehydrogenase: fadE.
  Octanoyl-CoA <=> trans-Oct-2-enoyl-CoA. Octanoyl-CoA + FAD <=> trans-Oct-2-enoyl-CoA + FADH2 (R03777, EC 1.3.99.-). Catalysed by acyl-CoA dehydrogenase: fadE.
  Hexanoyl-CoA <=> trans-Hex-2-enoyl-CoA. Hexanoyl-CoA + FAD <=> trans-Hex-2-enoyl-CoA + FADH2 (R04751, EC 1.3.99.-). Catalysed by acyl-CoA dehydrogenase: fadE.
  Butanoyl-CoA <=> Crotonoyl-CoA. Butanoyl-CoA + FAD <=> FADH2 + Crotonoyl-CoA (R01175, EC 1.3.99.-). Catalysed by acyl-CoA dehydrogenase: fadE.
  Acetyl-CoA <=> Malonyl-CoA. ATP + Acetyl-CoA + HCO3- <=> ADP + Orthophosphate + Malonyl-CoA (R00742, EC 6.4.1.2). Catalysed by acetyl-CoA carboxylase, biotin carboxylase subunit: accC (DSM110093_01890); acetyl-CoA carboxylase carboxyl transferase subunit beta: accD (DSM110093_03275).
  Fumarate <=> (S)-Malate. (S)-Malate <=> Fumarate + H2O (R01082, EC 4.2.1.2). Catalysed by fumarate hydratase, class II: fumC (DSM110093_01645).
  L-Malyl-CoA <=> Acetyl-CoA + Glyoxylate (R00473, EC 4.1.3.24). Catalysed by malyl-CoA/(S)-citramalyl-CoA lyase: mcl1 (DSM110093_03205).
  Propanoyl-CoA <=> L-erythro-3-Methylmalyl-CoA. Propanoyl-CoA + Glyoxylate <=> L-erythro-3-Methylmalyl-CoA (R00934, EC 4.1.3.24). Catalysed by malyl-CoA/(S)-citramalyl-CoA lyase: mcl1.
  L-erythro-3-Methylmalyl-CoA <=> 2-Methylfumaryl-CoA. L-erythro-3-Methylmalyl-CoA <=> 2-Methylfumaryl-CoA + H2O (R05076, EC 4.2.1.148). Catalysed by 2-methylfumaryl-CoA hydratase: mch_1 (DSM110093_02422).
  (3S)-Citramalyl-CoA <=> Acetyl-CoA + Pyruvate (R00237, EC 4.1.3.25). Catalysed by malyl-CoA/(S)-citramalyl-CoA lyase: mcl1.
  Pyruvate <=> Oxaloacetate. ATP + Pyruvate + HCO3- <=> ADP + Orthophosphate + Oxaloacetate (R00344, EC 6.4.1.1). Catalysed by pyruvate carboxylase: cfiB (DSM110093_01131).
  Succinate <=> Succinyl-CoA. ATP + Succinate + CoA <=> ADP + Orthophosphate + Succinyl-CoA (R00405, EC 6.2.1.5). Catalysed by succinyl-CoA synthetase alpha subunit: sucD (DSM110093_02428); succinyl-CoA synthetase beta subunit: sucC (DSM110093_02423).
  2-Oxoglutarate <=> L-Glutamate. L-Glutamate + NADP+ + H2O <=> 2-Oxoglutarate + Ammonia + NADPH + H+ (R00248, EC 1.4.1.13, 1.4.1.3). Catalysed by glutamate dehydrogenase (NAD(P)+): gdhA (DSM110093_02148); glutamate synthase (NADPH) large chain: gltB (DSM110093_00229).
  3-Phospho-D-glyceroyl phosphate <=> D-Glyceraldehyde 3-phosphate. D-Glyceraldehyde 3-phosphate + Orthophosphate + NAD+ <=> 3-Phospho-D-glyceroyl phosphate + NADH + H+ (R01061, EC 1.2.1.12). Catalysed by glyceraldehyde 3-phosphate dehydrogenase (phosphorylating): gap_1 (DSM110093_01814).
  D-Ribose 5-phosphate <=> D-Ribulose 5-phosphate (R01056, EC 5.3.1.6). Catalysed by ribose 5-phosphate isomerase A: rpiA (DSM110093_01085).
  Cobalt-sirohydrochlorin <=> Cobalt-factor III. Cobalt-sirohydrochlorin + S-Adenosyl-L-methionine <=> Cobalt-factor III + S-Adenosyl-L-homocysteine (R05808, EC 2.1.1.151). Catalysed by precorrin-2/cobalt-factor-2 C20-methyltransferase: cobI_2 (DSM110093_03315).
  Cobalt-precorrin 4 <=> Cobalt-precorrin 5A. Cobalt-precorrin 4 + S-Adenosyl-L-methionine <=> Cobalt-precorrin 5A + S-Adenosyl-L-homocysteine (R05810, EC 2.1.1.271). Catalysed by precorrin-4/cobalt-precorrin-4 C11-methyltransferase: cobM (DSM110093_03310).
  5-Phospho-alpha-D-ribose 1-diphosphate + L-Glutamine <=> 5-Phosphoribosylamine. 5-Phosphoribosylamine + Diphosphate + L-Glutamate <=> L-Glutamine + 5-Phospho-alpha-D-ribose 1-diphosphate + H2O (R01072, EC 2.4.2.14). Catalysed by amidophosphoribosyltransferase: purF (DSM110093_01796).
  5'-Phosphoribosyl-N-formylglycinamide <=> 2-(Formamido)-N1-(5'-phosphoribosyl)acetamidine. ATP + 5'-Phosphoribosyl-N-formylglycinamide + L-Glutamine + H2O <=> ADP + Orthophosphate + 2-(Formamido)-N1-(5'-phosphoribosyl)acetamidine + L-Glutamate (R04463, EC 6.3.5.3). Catalysed by phosphoribosylformylglycinamidine synthase subunit PurL: purL (DSM110093_01777).
  2-(Formamido)-N1-(5'-phosphoribosyl)acetamidine <=> Aminoimidazole ribotide. ATP + 2-(Formamido)-N1-(5'-phosphoribosyl)acetamidine <=> ADP + Orthophosphate + Aminoimidazole ribotide (R04208, EC 6.3.3.1). Catalysed by phosphoribosylformylglycinamidine cyclo-ligase: purM (DSM110093_01620).
  Pyruvate <=> (S)-2-Acetolactate. (S)-2-Acetolactate + CO2 <=> 2 Pyruvate (R00226, EC 2.2.1.6). Catalysed by acetolactate synthase I/III small subunit: ilvH (DSM110093_01298).
  2-Oxobutanoate <=> (S)-2-Aceto-2-hydroxybutanoate. Pyruvate + 2-Oxobutanoate <=> (S)-2-Aceto-2-hydroxybutanoate + CO2 (R08648, EC 2.2.1.6). Catalysed by acetolactate synthase I/III small subunit: ilvH.
  Phosphoenolpyruvate <=> Pyruvate. ATP + Pyruvate <=> ADP + Phosphoenolpyruvate (R00200, EC 2.7.1.40). Catalysed by pyruvate kinase: ttuE_2 (DSM110093_03197).
  Glutaryl-CoA <=> Crotonoyl-CoA. Glutaryl-CoA + Electron-transferring flavoprotein <=> Crotonoyl-CoA + Reduced electron-transferring flavoprotein + CO2 (R02488, EC 1.3.8.6). Catalysed by glutaryl-CoA dehydrogenase: acdA_1 (DSM110093_00828).
  Precorrin 2 <=> Precorrin 3A. S-Adenosyl-L-methionine + Precorrin 2 <=> S-Adenosyl-L-homocysteine + Precorrin 3A + H+ (R03948, EC 2.1.1.130). Catalysed by precorrin-2/cobalt-factor-2 C20-methyltransferase: cobI_2.
  Precorrin 4 <=> Precorrin 5. S-Adenosyl-L-methionine + Precorrin 4 <=> S-Adenosyl-L-homocysteine + Precorrin 5 (R05181, EC 2.1.1.133). Catalysed by precorrin-4/cobalt-precorrin-4 C11-methyltransferase: cobM.
  Hydrogenobyrinate a,c diamide <=> Cob(II)yrinate a,c diamide. Hydrogenobyrinate a,c diamide + Cobalt ion + ATP + H2O <=> Cob(II)yrinate a,c diamide + Orthophosphate + ADP + H+ (R05227, EC 6.6.1.2). Catalysed by cobaltochelatase CobT: cobT (DSM110093_01166).
  3-(Imidazol-4-yl)-2-oxopropyl phosphate <=> L-Histidinol phosphate. L-Histidinol phosphate + 2-Oxoglutarate <=> 3-(Imidazol-4-yl)-2-oxopropyl phosphate + L-Glutamate (R03243, EC 2.6.1.9). Catalysed by histidinol-phosphate aminotransferase: hisC_1 (DSM110093_00723), hisC_2 (DSM110093_02178).
  L-Histidinol <=> L-Histidinal. L-Histidinol + NAD+ <=> L-Histidinal + NADH + H+ (R03012, EC 1.1.1.23). Catalysed by histidinol dehydrogenase: hisD (DSM110093_02852).
  L-Histidinal <=> L-Histidine. L-Histidinal + H2O + NAD+ <=> L-Histidine + NADH + H+ (R01163, EC 1.1.1.23). Catalysed by histidinol dehydrogenase: hisD.
  L-Glutamate <=> L-Glutamyl-tRNA(Glu). tRNA(Glu) + L-Glutamate + ATP <=> L-Glutamyl-tRNA(Glu) + Diphosphate + AMP (R05578, EC 6.1.1.17). Catalysed by glutamyl-tRNA synthetase: gltX_2 (DSM110093_01763), gltX1 (DSM110093_02992).
  Malonyl-[acp] methyl ester <=> 3-Ketoglutaryl-[acp] methyl ester. Malonyl-[acp] methyl ester + Malonyl-[acyl-carrier protein] <=> 3-Ketoglutaryl-[acp] methyl ester + CO2 + Acyl-carrier protein (R10115, EC 2.3.1.179, 2.3.1.41). Catalysed by 3-oxoacyl-[acyl-carrier-protein] synthase I: fabB; 3-oxoacyl-[acyl-carrier-protein] synthase II: fabF_2.
  Enoylglutaryl-[acp] methyl ester <=> Glutaryl-[acp] methyl ester. Enoylglutaryl-[acp] methyl ester + NADPH + H+ <=> Glutaryl-[acp] methyl ester + NADP+ (R10118, EC 1.3.1.10). Catalysed by enoyl-[acyl-carrier protein] reductase I: fabI_1, fabI_2.
  Glutaryl-[acp] methyl ester <=> 3-Ketopimeloyl-[acp] methyl ester. Glutaryl-[acp] methyl ester + Malonyl-[acyl-carrier protein] <=> 3-Ketopimeloyl-[acp] methyl ester + CO2 + Acyl-carrier protein (R10119, EC 2.3.1.179, 2.3.1.41). Catalysed by 3-oxoacyl-[acyl-carrier-protein] synthase I: fabB; 3-oxoacyl-[acyl-carrier-protein] synthase II: fabF_2.
  Enoylpimeloyl-[acp] methyl ester <=> Pimeloyl-[acyl-carrier protein] methyl ester. Enoylpimeloyl-[acp] methyl ester + NADPH + H+ <=> Pimeloyl-[acyl-carrier protein] methyl ester + NADP+ (R10122, EC 1.3.1.10). Catalysed by enoyl-[acyl-carrier protein] reductase I: fabI_1, fabI_2.
  GTP <=> 2,5-Diamino-6-(5-phospho-D-ribosylamino)pyrimidin-4(3H)-one. GTP + 4 H2O <=> Formate + 2,5-Diamino-6-(5-phospho-D-ribosylamino)pyrimidin-4(3H)-one + 2 Orthophosphate (R00425, EC 3.5.4.25). Catalysed by 3,4-dihydroxy 2-butanone 4-phosphate synthase / GTP cyclohydrolase II: ribBA (DSM110093_02130).
  D-Ribulose 5-phosphate <=> L-3,4-Dihydroxybutan-2-one 4-phosphate. D-Ribulose 5-phosphate <=> L-3,4-Dihydroxybutan-2-one 4-phosphate + Formate (R07281, EC 4.1.99.12). Catalysed by 3,4-dihydroxy 2-butanone 4-phosphate synthase / GTP cyclohydrolase II: ribBA.
  6,7-Dimethyl-8-(D-ribityl)lumazine <=> Riboflavin. 2 6,7-Dimethyl-8-(D-ribityl)lumazine <=> Riboflavin + 5-Amino-6-(1-D-ribitylamino)uracil (R00066, EC 2.5.1.9). Catalysed by riboflavin synthase: ribE (DSM110093_02131).
  Deamino-NAD+ <=> NAD+. ATP + Deamino-NAD+ + L-Glutamine + H2O <=> AMP + Diphosphate + NAD+ + L-Glutamate (R00257, EC 6.3.5.1). Catalysed by NAD+ synthase (glutamine-hydrolysing): nadE_2 (DSM110093_04051).
  Oxaloacetate <=> Phosphoenolpyruvate. ATP + Oxaloacetate <=> ADP + Phosphoenolpyruvate + CO2 (R00341, EC 4.1.1.49). Catalysed by phosphoenolpyruvate carboxykinase (ATP): pckA (DSM110093_03071).
  D-Mannose 6-phosphate <=> D-Mannose 1-phosphate (R01818, EC 5.4.2.8). Catalysed by phosphomannomutase / phosphoglucomutase: algC (DSM110093_02255).
  2-C-Methyl-D-erythritol 2,4-cyclodiphosphate <=> 1-Hydroxy-2-methyl-2-butenyl 4-diphosphate. 2-C-Methyl-D-erythritol 2,4-cyclodiphosphate + 2 Reduced ferredoxin <=> 1-Hydroxy-2-methyl-2-butenyl 4-diphosphate + H2O + 2 Oxidized ferredoxin (R08689, EC 1.17.7.1). Catalysed by (E)-4-hydroxy-3-methylbut-2-enyl-diphosphate synthase: ispG (DSM110093_01289).
  2-C-Methyl-D-erythritol 2,4-cyclodiphosphate <=> 1-Hydroxy-2-methyl-2-butenyl 4-diphosphate. 1-Hydroxy-2-methyl-2-butenyl 4-diphosphate + H2O + Oxidized flavodoxin <=> 2-C-Methyl-D-erythritol 2,4-cyclodiphosphate + Reduced flavodoxin (R10859, EC 1.17.7.3). Catalysed by (E)-4-hydroxy-3-methylbut-2-enyl-diphosphate synthase: ispG.
  Glycine <=> 5-Aminolevulinate. Succinyl-CoA + Glycine <=> 5-Aminolevulinate + CoA + CO2 (R00830, EC 2.3.1.37). Catalysed by 5-aminolevulinate synthase: hemA (DSM110093_01287).
  N-Acetyl-L-glutamate 5-phosphate <=> N-Acetyl-L-glutamate 5-semialdehyde. N-Acetyl-L-glutamate 5-semialdehyde + Orthophosphate + NADP+ <=> N-Acetyl-L-glutamate 5-phosphate + NADPH + H+ (R03443, EC 1.2.1.38). Catalysed by N-acetyl-gamma-glutamyl-phosphate reductase: argC (DSM110093_01772).
  N-Acetyl-L-glutamate 5-semialdehyde <=> N-Acetylornithine. N-Acetylornithine + 2-Oxoglutarate <=> N-Acetyl-L-glutamate 5-semialdehyde + L-Glutamate (R02283, EC 2.6.1.11). Catalysed by acetylornithine/N-succinyldiaminopimelate aminotransferase: aruC.
  Pantetheine 4'-phosphate <=> Dephospho-CoA. ATP + Pantetheine 4'-phosphate <=> Diphosphate + Dephospho-CoA (R03035, EC 2.7.7.3). Catalysed by pantetheine-phosphate adenylyltransferase: coaD (DSM110093_01817).
  2-Dehydro-3-deoxy-D-arabino-heptonate 7-phosphate <=> 3-Dehydroquinate. 2-Dehydro-3-deoxy-D-arabino-heptonate 7-phosphate <=> 3-Dehydroquinate + Orthophosphate (R03083, EC 4.2.3.4). Catalysed by 3-dehydroquinate synthase: aroB (DSM110093_01369).
  Acetate <=> Acetyl-CoA. ATP + Acetate + CoA <=> AMP + Diphosphate + Acetyl-CoA (R00235, EC 6.2.1.1). Catalysed by acetyl-CoA synthetase: acsA_2 (DSM110093_01210), acsA_3 (DSM110093_02074).
  O-Phospho-4-hydroxy-L-threonine <=> 2-Amino-3-oxo-4-phosphonooxybutyrate. O-Phospho-4-hydroxy-L-threonine + NAD+ <=> 2-Amino-3-oxo-4-phosphonooxybutyrate + NADH + H+ (R05681, EC 1.1.1.262). Catalysed by 4-hydroxythreonine-4-phosphate dehydrogenase: pdxA (DSM110093_01602).
  2-Amino-3-oxo-4-phosphonooxybutyrate <=> 3-Amino-2-oxopropyl phosphate. 2-Amino-3-oxo-4-phosphonooxybutyrate <=> 3-Amino-2-oxopropyl phosphate + CO2 (R07406, EC 1.1.1.262). Catalysed by 4-hydroxythreonine-4-phosphate dehydrogenase: pdxA.
  2-Dehydro-3-deoxy-6-phospho-D-gluconate <=> D-Glyceraldehyde 3-phosphate + Pyruvate (R05605, EC 4.1.2.14). Catalysed by 2-dehydro-3-deoxyphosphogluconate aldolase / (4S)-4-hydroxy-2-oxoglutarate aldolase: eda (DSM110093_02872).
  Hypoxanthine <=> Xanthine. Hypoxanthine + NAD+ + H2O <=> Xanthine + NADH + H+ (R01768, EC 1.17.1.4). Catalysed by xanthine dehydrogenase YagT iron-sulfur-binding subunit: yagT (DSM110093_04104).
  Xanthine <=> Urate. Xanthine + NAD+ + H2O <=> Urate + NADH + H+ (R02103, EC 1.17.1.4). Catalysed by xanthine dehydrogenase YagT iron-sulfur-binding subunit: yagT.
  Uracil <=> 5,6-Dihydrouracil. 5,6-Dihydrouracil + NAD+ <=> Uracil + NADH + H+ (R00977, EC 1.3.1.1). Catalysed by dihydropyrimidine dehydrogenase (NAD+) subunit PreA: preA (DSM110093_02981).
  Thymine <=> (R)-5,6-Dihydrothymine. (R)-5,6-Dihydrothymine + NAD+ <=> Thymine + NADH + H+ (R11026, EC 1.3.1.1). Catalysed by dihydropyrimidine dehydrogenase (NAD+) subunit PreA: preA.
